Rhodosporidium toruloides-GEM_v1.3.0 (ranaabarghout/kinGEMs): genome-scale metabolic model of Rhodotorula toruloides NP11
File rhto_20260815_4765.xml in the GitHub repository ranaabarghout/kinGEMs.

The model has 3970 reactions, 2277 metabolites and 832 genes. Metabolites by compartment: cytoplasm 716, mitochondrion 346, endoplasmic reticulum membrane 208, extracellular 155, peroxisome 131, endoplasmic reticulum 123, mitochondrial membrane 121, lipid particle 118, cell envelope 91, nucleus 73, vacuolar membrane 64, Golgi 53, vacuole 41, Golgi membrane 37.
The model file names no subsystems; reactions are grouped by the subsystem or pathway that their identifiers have in BiGG, VMH, KEGG or MetaCyc, so a group may be only a fragment of its pathway.

Subsystems (reactions, genes):
- Transport: 1567, 129
- Reactions with no subsystem: 971, 253
- Biosynthesis of secondary metabolites: 391, 240
- Exchange and demand reactions: 297, 0
- Biosynthesis of antibiotics: 276, 190
- Biosynthesis of amino acids: 138, 107
- Carbon metabolism: 102, 88
- Purine metabolism: 92, 54
- Pyrimidine metabolism: 79, 35
- Sphingolipid metabolism: 75, 9
- Fatty acid metabolism: 75, 15
- Gluconeogenesis: 71, 52
- Glycolysis: 71, 52
- Biosynthesis of unsaturated fatty acids: 69, 10
- Peroxisome: 68, 16
- Fatty acid degradation: 67, 18
- Fatty acid degradation (mitochondrial): 66, 18
- Cysteine and methionine metabolism: 56, 36
- Pyruvate metabolism: 54, 43
- 2-Oxocarboxylic acid metabolism: 54, 32
- Valine, leucine and isoleucine degradation: 51, 25
- Fatty acid elongation: 42, 8
- Glycine, serine and threonine metabolism: 41, 38
- Glyoxylate and dicarboxylate metabolism: 36, 30
- Terpenoid backbone biosynthesis: 36, 12
- Arginine and proline metabolism: 35, 20
- Alanine, aspartate and glutamate metabolism: 34, 27
- Tyrosine metabolism: 33, 16
- Citrate cycle (TCA cycle): 33, 33
- Aminoacyl-tRNA biosynthesis: 33, 30
- Phenylalanine, tyrosine and tryptophan biosynthesis: 31, 18
- Steroid biosynthesis: 31, 16
- Glutathione metabolism: 30, 26
- Tryptophan metabolism: 27, 23
- Nicotinate and nicotinamide metabolism: 26, 15
- One carbon pool by folate: 26, 18
- Pantothenate and CoA biosynthesis: 25, 17
- Amino sugar and nucleotide sugar metabolism: 24, 28
- Histidine metabolism: 23, 16
- Propanoate metabolism: 23, 22
- Valine, leucine and isoleucine biosynthesis: 22, 12
- Pentose phosphate pathway: 22, 19
- Arginine biosynthesis: 22, 15
- Starch and sucrose metabolism: 20, 21
- Fructose and mannose metabolism: 20, 15
- Lysine degradation: 19, 20
- Sulfur metabolism: 18, 29
- Phenylalanine metabolism: 18, 12
- Pentose and glucuronate interconversions: 18, 17
- beta-Alanine metabolism: 17, 12
- Galactose metabolism: 17, 11
- Lysine biosynthesis: 16, 15
- Porphyrin and chlorophyll metabolism: 16, 18
- Glycerolipid metabolism: 16, 17
- Thiamine metabolism: 15, 11
- Riboflavin metabolism: 14, 10
- Autophagy - yeast: 13, 6
- Butanoate metabolism: 12, 8
- Folate biosynthesis: 12, 8
- Oxidative phosphorylation: 12, 23
- N-Glycan biosynthesis: 12, 11
- Selenocompound metabolism: 11, 11
- Ubiquinone and other terpenoid-quinone biosynthesis: 10, 11
- ABC transporters: 10, 2
- Vitamin B6 metabolism: 9, 5
- Glycerophospholipid metabolism: 8, 6
- Fatty acid biosynthesis: 7, 8
- Nitrogen metabolism: 7, 6
- Inositol phosphate metabolism: 7, 4
- Caretonoid metabolism: 7, 2
- MAPK signaling pathway - yeast: 6, 8
- Synthesis and degradation of ketone bodies: 6, 4
- Glycosylphosphatidylinositol (GPI)-anchor biosynthesis: 5, 5
- Longevity regulating pathway - multiple species: 5, 6
- Meiosis - yeast: 5, 10
- Phosphatidylinositol signaling system: 5, 2
- Lipoic acid metabolism: 5, 3
- Alkane metabolism: 5, 4
- Cofactor and Prosthetic Group Biosynthesis: 4, 4
- Biotin metabolism: 4, 4
- Nucleotide Salvage Pathway: 4, 1
- Lysine metabolism: 4, 13
- C5-Branched dibasic acid metabolism: 3, 3
- Monobactam biosynthesis: 3, 3
- RNA degradation: 3, 2
- Taurine and hypotaurine metabolism: 3, 3
- Sesquiterpenoid and triterpenoid biosynthesis: 3, 2
- Fatty acid synthesis: 3, 1
- Ascorbate and aldarate metabolism: 3, 2
- Chloroalkane and chloroalkene degradation: 3, 1
- superpathway of fatty acid biosynthesis II (plant): 3, 4
- oleate biosynthesis I (plants): 3, 4
- gamma-linolenate biosynthesis II (animals): 3, 4
- Fatty acid activation: 3, 4
- Transport, extracellular: 3, 4
- Atrazine degradation: 2, 2
- Other types of O-glycan biosynthesis: 2, 7
- Various types of N-glycan biosynthesis: 2, 5
- Phosphonate and phosphinate metabolism: 2, 1
- Arabinose Metabolism: 2, 2
- Carbon fixation pathways in prokaryotes: 2, 2
- Carbapenem biosynthesis: 2, 2
- Complex Alcohol Metabolism: 2, 1
- Arachidonic acid metabolism: 2, 1
- Alternate Carbon Metabolism: 2, 3
- Phagosome: 2, 0
- 6-gingerol analog biosynthesis (engineered): 2, 1
- Aromatic Compounds Degradation, Toluene Pathway: 2, 2
- 3.1.2.20: 2, 0
- Transport between c and erm: 2, 0
- Transport between c and ce: 2, 0
- Transport, peroxisome: 2, 3
- Quinone Biosynthesis: 1, 2
- Cell cycle - yeast: 1, 1
- dehydro-D-arabinono-1,4-lactone biosynthesis: 1, 1
- Methionine Metabolism: 1, 1
- Mannose type O-glycan biosynthesis: 1, 3
- Sulfur relay system: 1, 2
- NAD Metabolism: 1, 1
- Alternate Carbon: 1, 1
- Sterol Metabolism: 1, 1
- Transport, Peroxisomal: 1, 0
- type IV lipoteichoic acid biosynthesis (S. pneumoniae): 1, 0
- alginate biosynthesis II (bacterial): 1, 0
- glycerol degradation I: 1, 0
- Transport, Endoplasmic Reticular: 1, 0
- sterol:steryl ester interconversion (yeast): 1, 1
- Glutamate metabolism: 1, 1
- 3-chlorotoluene degradation II: 1, 2
- m-cresol degradation: 1, 2
- Xylene degradation: 1, 2
- Aromatic Compound degradation: 1, 2
- Benzoate degradation: 1, 1
- superoxide radicals degradation: 1, 1
- pyridoxal 5'-phosphate biosynthesis II: 1, 1
- Aminobenzoate degradation: 1, 1
- Methylglyoxal Metabolism: 1, 1
- N6-L-threonylcarbamoyladenosine37-modified tRNA biosynthesis: 1, 1
- Glycolysis / Gluconeogenesis: 1, 1
- Limonene and pinene degradation: 1, 1
- Insect hormone biosynthesis: 1, 1
- Carbohydrates and related molecules: 1, 1
- Fatty acid degradation (peroxisome): 1, 1
- 1.14.19.1: 1, 0

Biomass reaction biomass pseudoreaction: 130 ATP + 130 H2O + 9.6 lipid + 0.00099 riboflavin + 0.02 sulphate + 1e-06 heme a + 0.359 protein + carbohydrate + RNA + DNA => 130 ADP + biomass + 130 H+ + 130 phosphate